methylerythritol phosphate pathway I in Alistipes sp. HGB5
Subsystem of Generated by homology with MetaCyc database (JunGeng/Microbiota-D3), a genome-scale metabolic model of Alistipes sp. HGB5. It holds 7 reactions and 6 genes.

reaction | equation | compartment | EC | gene rule | PMID
ISPH2-RXN: isopentenyl-diphosphate:NAD(P)+ oxidoreductase | (E)-4-hydroxy-3-methylbut-2-en-1-yl diphosphate + 2 H+ + 2 Reduced-ferredoxins → isopentenyl diphosphate + 2 Oxidized-ferredoxins + H2O | system | 1.17.7.4 | WP_009596864.1 | -
RXN0-884: dimethylallyl-diphosphate:NAD(P)+ oxidoreductase | (E)-4-hydroxy-3-methylbut-2-en-1-yl diphosphate + 2 H+ + 2 Reduced-ferredoxins → dimethylallyl diphosphate + 2 Oxidized-ferredoxins + H2O | system | 1.17.7.4 | WP_009596864.1 | -
DXS-RXN: 1-deoxy-D-xylulose-5-phosphate synthase;1-deoxy-D-xylulose 5-phosphate synthase;1-deoxyxylulose-5-phosphate synthase | D-glyceraldehyde 3-phosphate + H+ + pyruvate → CO2 + 1-deoxy-D-xylulose 5-phosphate | system | 2.2.1.7 | WP_009597526.1 | -
DXPREDISOM-RXN: 1-deoxy-D-xylulose 5-phosphate reductoisomerase;1-deoxy-D-ribulose 5-phosphate reductoisomerase | 2-C-methyl-D-erythritol 4-phosphate + NADP+ ⇌ 1-deoxy-D-xylulose 5-phosphate + NADPH + H+ | system | 1.1.1.267 | WP_009596526.1 | -
2.7.7.60-RXN: 2-C-methyl-D-erythritol 4-phosphate cytidylyltransferase;4-diphosphocytidyl-2C-methyl-D-erythritol synthase | 2-C-methyl-D-erythritol 4-phosphate + CTP + H+ → 4-(cytidine 5'-diphospho)-2-C-methyl-D-erythritol + diphosphate | system | 2.7.7.60 | WP_009598370.1 | -
2.7.1.148-RXN: 4-(cytidine 5'-diphospho)-2-C-methyl-D-erythritol kinase;4-diphosphocytidyl-2-C-methyl-D-erythritol kinase | 4-(cytidine 5'-diphospho)-2-C-methyl-D-erythritol + ATP → 2-phospho-4-(cytidine 5'-diphospho)-2-C-methyl-D-erythritol + ADP + H+ | system | 2.7.1.148 | WP_009598374.1 | -
RXN0-302: 2-C-methyl-D-erythritol 2,4-cyclodiphosphate synthase;2C-methyl-D-erythritol 2,4-cyclodiphosphate synthase | 2-phospho-4-(cytidine 5'-diphospho)-2-C-methyl-D-erythritol → 2-C-methyl-D-erythritol-2,4-cyclodiphosphate + CMP | system | 4.6.1.12 | WP_009598041.1 | -

Genes: WP_009596864.1, WP_009598041.1, WP_009597526.1, WP_009596526.1, WP_009598370.1, WP_009598374.1